Porphyrin and chlorophyll metabolism in Gardnerella vaginalis
Subsystem of 2702.329 (emmamglass/Gardnerella_Pangenome), a genome-scale metabolic model of Gardnerella vaginalis. It holds 13 reactions and 12 genes.
The model file names no subsystems; reactions are grouped by the subsystem or pathway that their identifiers have in BiGG, VMH, KEGG or MetaCyc, so a group may be only a fragment of its pathway.
Identifiers like mka:MK0192 are KEGG genes, often of other species, which seem to stand in for this genome's matching genes.

1. Magnesium-protoporphyrin IX chelatase (rxn38539_c), EC 6.6.1.1
   Mg + Protoporphyrin + H2O + ATP ⇌ Mg-protoporphyrin IX + ADP + Phosphate + 3 H+  (cytosol)
   Genes: mka:MK0192 or ssan:NX02_18490

2. rxn11665 (rxn11665_c)
   Mg-Protoporphyrin IX 13-monomethyl ester + H2O + A ⇌ 13(1)-Hydroxy-Mg-protoporphyrin IX 13-monomethyl ester + AH2  (cytosol)
   Genes: cyj:Cyan7822_3999

3. rxn11666 (rxn11666_c)
   13(1)-Hydroxy-Mg-protoporphyrin IX 13-monomethyl ester + A ⇌ 13(1)-Oxo-Mg-protoporphyrin IX 13-monomethyl ester + AH2  (cytosol)
   Genes: cyj:Cyan7822_3999

4. rxn11667 (rxn11667_c)
   13(1)-Oxo-Mg-protoporphyrin IX 13-monomethyl ester + A ⇌ Divinylprotochlorophyllide + AH2  (cytosol)
   Genes: cyj:Cyan7822_3999

5. 3-vinylbacteriochlorophyllide-a:ferredoxin oxidoreductase (rxn15923_c)
   Chlorophyllide + Reducedferredoxin + 2 H+ ⇌ 2-deacetyl-2-vinyl bacteriochlorophyllide a + Oxidizedferredoxin  (cytosol)
   Genes: paa:Paes_1535

6. 3-hydroxyethylbacteriochlorophyllide-a:ferredoxin oxidoreductase (rxn15930_c)
   2-devinyl-2-hydroxyethylchlorophyllide a + 2 H+ + Reducedferredoxin ⇌ 3-Hydroxyethylbacteriochlorophyllide a + Oxidizedferredoxin  (cytosol)
   Genes: paa:Paes_1535

7. Coproporphyrinogen-Iii:S-Adenosyl-L-Methionine Oxidoreductase(Decarboxylating) (rxn32318_c), EC 1.3.98.3, 1.3.99.22
   CoproporphyrinogenIII + 2 S-Adenosyl-L-methionine ⇌ ProtoporphyrinogenIX + 2 5'-Deoxyadenosine + 2 CO2 + 2 L-Methionine  (cytosol)
   Genes: dfo:Dform_00671

8. (S)-4-Amino-5-oxopentanoate 4,5-aminomutase (rxn38136_c), EC 5.4.3.8
   L-Glutamate1-semialdehyde ⇌ 5-Aminolevulinate  (cytosol)
   Genes: ckp:ckrop_1905

9. adenosylcobyric acid synthase (glutamine-hydrolysing) (rxn03540_c), EC 6.3.5.10
   Adenosyl cobyrinate diamide + 4 H2O + 4 ATP + 4 L-Glutamine ⇌ Adenosylcobyric acid + 4 ADP + 4 Phosphate + 4 L-Glutamate + 4 H+  (cytosol)
   Genes: dor:Desor_2793

10. Glutamate--Trna Ligase (rxn32256_c), EC 6.1.1.17, 6.1.1.24
   tRNA-Glu + ATP + L-Glutamate ⇌ L-Glutamyl-tRNA-Glu + PPi + AMP + H+  (cytosol)
   Genes: bast:BAST_1520 or gvh:HMPREF9231_0209

11. S-Adenosyl-L-Methionine:Cobalt-Precorrin-5B (C1)-Methyltransferase (rxn07587_c), EC 2.1.1.195
   Cobalt-precorrin 5B + S-Adenosyl-L-methionine ⇌ Cobalt-precorrin 6 + S-Adenosyl-homocysteine + H+  (cytosol)
   Genes: pth:PTH_0951 or fpra:CG447_11805

12. Anaerobic Cobalt Chelatase (rxn37661_c), EC 4.99.1.3
   Co2+ + Sirohydrochlorin ⇌ Cobalt-precorrin 2 + 2 H+  (cytosol)
   Genes: kal:KALB_1452

13. Fe(II):oxygen oxidoreductase (rxn00056_c), EC 1.16.3.1
   4 Fe2+ + O2 + 4 H+ ⇌ 4 fe3 + 2 H2O  (cytosol)

Genes: mka:MK0192, ssan:NX02_18490, cyj:Cyan7822_3999, paa:Paes_1535, dfo:Dform_00671, bast:BAST_1520, gvh:HMPREF9231_0209, ckp:ckrop_1905, dor:Desor_2793, pth:PTH_0951, fpra:CG447_11805, kal:KALB_1452